Propanoate metabolism in Porphyromonas gingivalis A7A1-28
Subsystem of 1403338.3 (emmamglass/PATHGENN), a genome-scale metabolic model of Porphyromonas gingivalis A7A1-28. It holds 5 reactions and 6 genes.
The model file names no subsystems; reactions are grouped by the subsystem or pathway that their identifiers have in BiGG, VMH, KEGG or MetaCyc, so a group may be only a fragment of its pathway.
Identifiers like pgi:PG_1151 are KEGG genes, often of other species, which seem to stand in for this genome's matching genes.

1. R02528, EC 1.1.1.-
   2-Oxopropanal + NADPH + H+ ⇌ Acetol + NADP  (cytosol)
   Genes: pgi:PG_1151

2. Acetoacetyl-CoA:acetate CoA-transferase, EC 2.8.3.-, 2.8.3.8
   Acetate + Acetoacetyl-CoA ⇌ Acetyl-CoA + Acetoacetate  (cytosol)
   Genes: pgt:PGTDC60_1133 or pgi:PG_1066

3. Propanoate:CoA ligase (ADP-forming), EC 6.2.1.13
   Propionate + ATP + CoA ⇌ ADP + Phosphate + Propionyl-CoA  (cytosol)
   Genes: tsi:TSIB_0147

4. PTAALT-RXN, EC 2.3.1.-, 2.3.1.222, 2.3.1.8
   Propionyl-CoA + Phosphate ⇌ CoA + Propionyl phosphate  (cytosol)
   Genes: pgn:PGN_1179

5. ATP:propanoate phosphotransferase, EC 2.7.2.1, 2.7.2.15
   ATP + Propionate ⇌ ADP + Propionyl phosphate  (cytosol)
   Genes: pgi:PG_1081

Genes: pgn:PGN_1179, pgi:PG_1151, pgt:PGTDC60_1133, pgi:PG_1066, tsi:TSIB_0147, pgi:PG_1081